iJNP4SB_ME (SBGlab/PET2PHA): Methionine Metabolism
Organism: Pseudomonas putida KT2440
13 reactions and 13 genes.

1. cystathionine g lyase (CYSTGL), EC 4.4.1.1
   H2O + L_Cystathionine → Ammonium + 2_Oxobutanoate + L_Cysteine  (cytosol)
   Genes: PP_4594 or PP_0659

2. cystathionine b lyase (CYSTL), EC 4.4.1.8
   H2O + L_Cystathionine → Ammonium + Pyruvate + L_Homocysteine  (cytosol)

3. adenosylhomocysteinase (AHC)
   H2O + S Adenosyl L homocysteine ⇌ Adenosine + L_Homocysteine  (cytosol)
   Genes: PP_4976

4. homocysteine S methyltransferase (HCYSMT), EC 2.1.1, 2.1.1.10
   S Adenosyl L methionine + L_Homocysteine → H + S Adenosyl L homocysteine + L_Methionine  (cytosol)
   Genes: PP_0658

5. methionine adenosyltransferase (METAT), EC 2.5.1.6
   ATP + H2O + L_Methionine → Phosphate + Diphosphate + S Adenosyl L methionine  (cytosol)
   Genes: PP_4967

6. methionine g lyase (METGL), EC 4.4.1.11
   H2O + L_Methionine → Ammonium + 2_Oxobutanoate + Methanethiol  (cytosol)
   Genes: PP_1308

7. Homocysteine Methyltransferase (HCYSMT2), EC 2.1.1.10
   L_Homocysteine + S Methyl L methionine → H + 2 L_Methionine  (cytosol)
   Genes: PP_0658

8. methionine synthase (METS), EC 2.1.1.13
   L_Homocysteine + 5_Methyltetrahydrofolate → H + 5 6 7 8 Tetrahydrofolate + L_Methionine  (cytosol)
   Genes: PP_2698 or PP_2375

9. homoserine O trans acetylase (HSERTA), EC 2.3.1.31
   Acetyl_CoA + L_Homoserine ⇌ Coenzyme_A + O Acetyl L homoserine  (cytosol)
   Genes: PP_5097 and PP_5098

10. O acetylhomoserine thiol lyase (AHSERL2), EC 2.5.1.49
   O Acetyl L homoserine + Hydrogen_sulfide → H + Acetate + L_Homocysteine  (cytosol)
   Genes: PP_2528 or PP_2001

11. 5 methylthioribose 1 phosphate isomerase (MTRI), EC 5.3.1.23
   5 Methylthio 5 deoxy D ribose 1 phosphate ⇌ 5 Methylthio 5 deoxy D ribulose 1 phosphate  (cytosol)
   Genes: PP_1766

12. selenomethionine adenosyltransferase (SELMETAT), EC 2.5.1.6
   ATP + H2O + Selenomethionine → Phosphate + Diphosphate + Se_Adenosylselenomethionine  (cytosol)
   Genes: PP_4967

13. O succinylhomoserine lyase H2S (SHSL2), EC 2.5.1.-, 2.5.1.48
   Hydrogen_sulfide + O Succinyl L homoserine → H + Succinate + L_Homocysteine  (cytosol)
   Genes: PP_2528